# Carbon metabolism - Desulfosarcina alkanivorans
KEGG pathway dalk01200
Organism: Desulfosarcina alkanivorans (Prokaryotes > Bacteria > Thermodesulfobacteriota > Desulfosarcina)
Projected from a reference pathway through KEGG orthologs, so not all of it need apply to this organism.
Only part of this genome's gene assignments is listed here.
Class: Pathway map

Carbon metabolism is the most basic aspect of life. This map presents an overall view of central carbon metabolism, where the number of carbons is shown for each compound denoted by a circle, excluding a cofactor (CoA, CoM, THF, or THMPT) that is replaced by an asterisk. The map contains carbon utilization pathways of glycolysis (map00010), pentose phosphate pathway (map00030), and citrate cycle (map00020), and six known carbon fixation pathways (map00710 and map00720) as well as some pathways of methane metabolism (map00680). The six carbon fixation pathways are: (1) reductive pentose phosphate cycle (Calvin cycle) in plants and cyanobacteria that perform oxygenic photosynthesis, (2) reductive citrate cycle in photosynthetic green sulfur bacteria and some chemolithoautotrophs, (3) 3-hydroxypropionate bi-cycle in photosynthetic green nonsulfur bacteria, two variants of 4-hydroxybutyrate pathways in Crenarchaeota called (4) hydroxypropionate-hydroxybutyrate cycle and (5) dicarboxylate-hydroxybutyrate cycle, and (6) reductive acetyl-CoA pathway in methanogenic bacteria.

Citrate cycle (TCA cycle, Krebs cycle) (module M00009, complete in this genome):
1) Acetyl-CoA + Oxaloacetate <=> Citrate. Citrate + CoA <=> Acetyl-CoA + H2O + Oxaloacetate (R00351, EC 2.3.3.1, 2.3.3.5). Catalysed by citrate synthase: DSCA_28240, gltA (DSCA_55690).
2) Citrate => Isocitrate. Citrate <=> cis-Aconitate + H2O (R01325, EC 4.2.1.3). Catalysed by aconitate hydratase: acoA (DSCA_07410). Then: Isocitrate <=> cis-Aconitate + H2O (R01900, EC 4.2.1.3). Catalysed by aconitate hydratase: acoA. Alternatively: Citrate <=> Isocitrate (R01324, EC 4.2.1.3). Catalysed by aconitate hydratase: acoA.
3) Isocitrate => 2-Oxoglutarate. Isocitrate + NADP+ <=> Oxalosuccinate + NADPH + H+ (R01899, EC 1.1.1.42). Catalysed by isocitrate dehydrogenase: citC (DSCA_65030). Then: Oxalosuccinate <=> 2-Oxoglutarate + CO2 (R00268, EC 1.1.1.42). Catalysed by isocitrate dehydrogenase: citC. Alternatively: Isocitrate + NADP+ <=> 2-Oxoglutarate + CO2 + NADPH + H+ (R00267, EC 1.1.1.42). Catalysed by isocitrate dehydrogenase: citC.
4) 2-Oxoglutarate + Enzyme N6-(lipoyl)lysine => [Dihydrolipoyllysine-residue succinyltransferase] S-succinyldihydrolipoyllysine. 2-Oxoglutarate + Thiamin diphosphate <=> 3-Carboxy-1-hydroxypropyl-ThPP + CO2 (R00621, EC 1.2.4.2). Catalysed by 2-oxoglutarate dehydrogenase E1 component: sucA (DSCA_29720). Then: 3-Carboxy-1-hydroxypropyl-ThPP + Enzyme N6-(lipoyl)lysine <=> [Dihydrolipoyllysine-residue succinyltransferase] S-succinyldihydrolipoyllysine + Thiamin diphosphate (R03316, EC 1.2.4.2). Catalysed by 2-oxoglutarate dehydrogenase E1 component: sucA. Alternatively: 2-Oxoglutarate + Enzyme N6-(lipoyl)lysine <=> [Dihydrolipoyllysine-residue succinyltransferase] S-succinyldihydrolipoyllysine + CO2 (R01700, EC 1.2.4.2). Catalysed by 2-oxoglutarate dehydrogenase E1 component: sucA.
5) [Dihydrolipoyllysine-residue succinyltransferase] S-succinyldihydrolipoyllysine => Succinyl-CoA + Enzyme N6-(dihydrolipoyl)lysine. Succinyl-CoA + Enzyme N6-(dihydrolipoyl)lysine <=> CoA + [Dihydrolipoyllysine-residue succinyltransferase] S-succinyldihydrolipoyllysine (R02570, EC 2.3.1.61). Catalysed by 2-oxoglutarate dehydrogenase E2 component (dihydrolipoamide succinyltransferase): DSCA_29710.
6) Enzyme N6-(dihydrolipoyl)lysine => Enzyme N6-(lipoyl)lysine. Enzyme N6-(dihydrolipoyl)lysine + NAD+ <=> Enzyme N6-(lipoyl)lysine + NADH + H+ (R07618, EC 1.8.1.4). Catalysed by dihydrolipoyl dehydrogenase: lpdA-1 (DSCA_29700), DSCA_34570, lpdA (DSCA_42790).
- Alternative to steps 4-5: 2-Oxoglutarate <=> Succinyl-CoA. 2 Reduced ferredoxin + Succinyl-CoA + CO2 + 2 H+ <=> 2 Oxidized ferredoxin + 2-Oxoglutarate + CoA (R01197, EC 1.2.7.11, 1.2.7.3). Catalysed by 2-oxoglutarate/2-oxoacid ferredoxin oxidoreductase subunit alpha: DSCA_04860, korA_1 (DSCA_23980), korA_2 (DSCA_24130), DSCA_32460, korA_3 (DSCA_62770); 2-oxoglutarate/2-oxoacid ferredoxin oxidoreductase subunit beta: DSCA_04870, korB_1 (DSCA_23970), korB_2 (DSCA_24120), DSCA_32450, korB_3 (DSCA_62780); 2-oxoglutarate ferredoxin oxidoreductase subunit delta: DSCA_04850, DSCA_23990, DSCA_24140, DSCA_62760; 2-oxoglutarate ferredoxin oxidoreductase subunit gamma: DSCA_04880, DSCA_23960, DSCA_24110, DSCA_62790.
7) Succinyl-CoA <=> Succinate. ATP + Succinate + CoA <=> ADP + Orthophosphate + Succinyl-CoA (R00405, EC 6.2.1.5). Catalysed by succinyl-CoA synthetase alpha subunit: sucD (DSCA_35640); succinyl-CoA synthetase beta subunit: sucC (DSCA_35630).
8) Succinate <=> Fumarate. Quinone + Succinate <=> Hydroquinone + Fumarate (R02164, EC 1.3.5.1). Catalysed by succinate dehydrogenase flavoprotein subunit: DSCA_58790, sdhA (DSCA_63520); succinate dehydrogenase iron-sulfur subunit: DSCA_58800, DSCA_63510; succinate dehydrogenase cytochrome b subunit: frdC (DSCA_63530).
9) Fumarate <=> (S)-Malate. (S)-Malate <=> Fumarate + H2O (R01082, EC 4.2.1.2). Catalysed by fumarate hydratase, class I: DSCA_52520.
10) (S)-Malate <=> Oxaloacetate. (S)-Malate + NAD+ <=> Oxaloacetate + NADH + H+ (R00342, EC 1.1.1.37). Catalysed by malate dehydrogenase: mdh (DSCA_09330).

Reductive acetyl-CoA pathway (Wood-Ljungdahl pathway) (module M00377, complete in this genome):
1) CO2 <=> CO. CO + H2O + 2 Oxidized ferredoxin <=> CO2 + 2 Reduced ferredoxin + 2 H+ (R07157, EC 1.2.7.4). Catalysed by anaerobic carbon-monoxide dehydrogenase iron sulfur subunit: DSCA_24840; anaerobic carbon-monoxide dehydrogenase catalytic subunit: cooS_1 (DSCA_26710), cooS_2 (DSCA_27610), cooS_3 (DSCA_28100).
2) From the substrate of step 1: CO2 => Formate. Formate + NADP+ <=> CO2 + NADPH + H+ (R00134, EC 1.17.1.10). Catalysed by formate dehydrogenase (NADP+) alpha subunit: DSCA_49620, DSCA_51850; formate dehydrogenase (NADP+) beta subunit: DSCA_31580, DSCA_39350, DSCA_56540.
3) Formate + Tetrahydrofolate => 10-Formyltetrahydrofolate. Tetrahydrofolate + Formate + ATP <=> ADP + Orthophosphate + 10-Formyltetrahydrofolate (R00943, EC 6.3.4.3). Catalysed by formate--tetrahydrofolate ligase: fhs (DSCA_16740).
4) 10-Formyltetrahydrofolate => 5,10-Methenyltetrahydrofolate. 5,10-Methenyltetrahydrofolate + H2O <=> 10-Formyltetrahydrofolate + H+ (R01655, EC 3.5.4.9). Catalysed by methylenetetrahydrofolate dehydrogenase (NADP+) / methenyltetrahydrofolate cyclohydrolase: folD2 (DSCA_01170).
5) 5,10-Methenyltetrahydrofolate => 5,10-Methylenetetrahydrofolate. 5,10-Methylenetetrahydrofolate + NADP+ <=> 5,10-Methenyltetrahydrofolate + NADPH (R01220, EC 1.5.1.5). Catalysed by methylenetetrahydrofolate dehydrogenase (NADP+) / methenyltetrahydrofolate cyclohydrolase: folD2.
6) 5,10-Methylenetetrahydrofolate => 5-Methyltetrahydrofolate. 5-Methyltetrahydrofolate + NAD+ <=> 5,10-Methylenetetrahydrofolate + NADH + H+ (R07168, EC 1.5.1.54). Catalysed by methylenetetrahydrofolate reductase (NADH): DSCA_12720, DSCA_47540, DSCA_51890, DSCA_62700.
7) CO + 5-Methyltetrahydrofolate => Tetrahydrofolate + Acetyl-CoA. 5-Methyltetrahydrofolate + Co(I) corrinoid protein + H+ <=> Methyl-Co(III) corrinoid protein + Tetrahydrofolate (R02289, EC 2.1.1.258). Catalysed by 5-methyltetrahydrofolate corrinoid/iron sulfur protein methyltransferase: DSCA_20770, DSCA_26740, DSCA_44750, DSCA_55930, DSCA_62150. Then: Acetyl-CoA + Co(I) corrinoid protein + H+ <=> CO + Methyl-Co(III) corrinoid protein + CoA (R08433, EC 2.3.1.169). Catalysed by acetyl-CoA synthase: DSCA_26720. Alternatively: Tetrahydrofolate + Acetyl-CoA <=> 5-Methyltetrahydrofolate + CoA + CO (R10243, EC 2.1.1.258, 2.3.1.169). Catalysed by acetyl-CoA decarbonylase/synthase, CODH/ACS complex subunit delta: DSCA_26700; acetyl-CoA decarbonylase/synthase, CODH/ACS complex subunit gamma: DSCA_26730; acetyl-CoA synthase: DSCA_26720; 5-methyltetrahydrofolate corrinoid/iron sulfur protein methyltransferase: DSCA_20770, DSCA_26740, DSCA_44750, DSCA_55930, DSCA_62150.

Glycolysis, core module involving three-carbon compounds (module M00002, complete in this genome):
1) Glycerone phosphate <=> D-Glyceraldehyde 3-phosphate. D-Glyceraldehyde 3-phosphate <=> Glycerone phosphate (R01015, EC 5.3.1.1). Catalysed by triosephosphate isomerase (TIM): tpi (DSCA_04600).
2) D-Glyceraldehyde 3-phosphate <=> 3-Phospho-D-glyceroyl phosphate. D-Glyceraldehyde 3-phosphate + Orthophosphate + NAD+ <=> 3-Phospho-D-glyceroyl phosphate + NADH + H+ (R01061, EC 1.2.1.12). Catalysed by glyceraldehyde 3-phosphate dehydrogenase (phosphorylating): DSCA_04610, DSCA_24620.
3) 3-Phospho-D-glyceroyl phosphate <=> 3-Phospho-D-glycerate. ATP + 3-Phospho-D-glycerate <=> ADP + 3-Phospho-D-glyceroyl phosphate (R01512, EC 2.7.2.3). Catalysed by phosphoglycerate kinase: pgk (DSCA_62060).
4) 3-Phospho-D-glycerate <=> 2-Phospho-D-glycerate. 2-Phospho-D-glycerate <=> 3-Phospho-D-glycerate (R01518, EC 5.4.2.12). Catalysed by 2,3-bisphosphoglycerate-independent phosphoglycerate mutase: gpmI (DSCA_46650).
5) 2-Phospho-D-glycerate <=> Phosphoenolpyruvate. 2-Phospho-D-glycerate <=> Phosphoenolpyruvate + H2O (R00658, EC 4.2.1.11). Catalysed by enolase 1/2/3: eno (DSCA_55030).
6) Phosphoenolpyruvate => Pyruvate. ATP + Pyruvate <=> ADP + Phosphoenolpyruvate (R00200, EC 2.7.1.40). Catalysed by pyruvate kinase: pyk_1 (DSCA_21760), pyk_2 (DSCA_47760).

Pentose phosphate pathway, non-oxidative phase, fructose-6P => ribose-5P (module M00007, complete in this genome):
1) D-Fructose 6-phosphate + D-Glyceraldehyde 3-phosphate <=> D-Erythrose 4-phosphate + D-Xylulose 5-phosphate (R01067, EC 2.2.1.1). Catalysed by transketolase: tkt (DSCA_49660).
2) D-Erythrose 4-phosphate + D-Fructose 6-phosphate <=> Sedoheptulose 7-phosphate + D-Glyceraldehyde 3-phosphate. Sedoheptulose 7-phosphate + D-Glyceraldehyde 3-phosphate <=> D-Erythrose 4-phosphate + D-Fructose 6-phosphate (R08575, EC 2.2.1.2). Catalysed by transaldolase: tal (DSCA_00970).
3) Sedoheptulose 7-phosphate + D-Glyceraldehyde 3-phosphate <=> D-Ribose 5-phosphate + D-Xylulose 5-phosphate (R01641, EC 2.2.1.1). Catalysed by transketolase: tkt.
4) D-Xylulose 5-phosphate <=> D-Ribulose 5-phosphate. D-Ribulose 5-phosphate <=> D-Xylulose 5-phosphate (R01529, EC 5.1.3.1). Catalysed by ribulose-phosphate 3-epimerase: rpe (DSCA_13850).
5) D-Ribulose 5-phosphate <=> D-Ribose 5-phosphate. D-Ribose 5-phosphate <=> D-Ribulose 5-phosphate (R01056, EC 5.3.1.6). Catalysed by ribose 5-phosphate isomerase B: rpiB (DSCA_30420).

Glyoxylate cycle (module M00012, complete in this genome):
1) Acetyl-CoA + Oxaloacetate <=> Citrate. Reaction R00351 (DSCA_28240, gltA), as in step 1 of module M00009.
2) Citrate => cis-Aconitate. Reaction R01325 (acoA), as in step 2 of module M00009.
3) cis-Aconitate => Isocitrate. Reaction R01900 (acoA), as in step 2 of module M00009.
4) Isocitrate => Glyoxylate. Isocitrate <=> Succinate + Glyoxylate (R00479, EC 4.1.3.1). Catalysed by isocitrate/methylisocitrate lyase: DSCA_17670.
5) Acetyl-CoA + Glyoxylate <=> (S)-Malate. (S)-Malate + CoA <=> Acetyl-CoA + H2O + Glyoxylate (R00472, EC 2.3.3.9). Catalysed by malate synthase: DSCA_17660.
6) (S)-Malate <=> Oxaloacetate. Reaction R00342 (mdh), as in step 10 of module M00009.

Glycine cleavage system (module M00621, complete in this genome):
1) Glycine + Lipoylprotein <=> [Protein]-S8-aminomethyldihydrolipoyllysine + CO2 (R03425, EC 1.4.4.2). Catalysed by glycine cleavage system P protein (glycine dehydrogenase) subunit 1: DSCA_34610; glycine cleavage system P protein (glycine dehydrogenase) subunit 2: gcvPB (DSCA_34620).
2) [Protein]-S8-aminomethyldihydrolipoyllysine + Tetrahydrofolate <=> Dihydrolipoylprotein + 5,10-Methylenetetrahydrofolate + Ammonia (R04125, EC 2.1.2.10). Catalysed by glycine cleavage system T protein (aminomethyltransferase): gcvT (DSCA_34590).
3) Dihydrolipoylprotein => Lipoylprotein. Dihydrolipoylprotein + NAD+ <=> Lipoylprotein + NADH + H+ (R03815, EC 1.8.1.4). Catalysed by dihydrolipoyl dehydrogenase: lpdA-1, DSCA_34570, lpdA.
4) From the substrate of step 2: Glycine + Tetrahydrofolate => Ammonia + 5,10-Methylenetetrahydrofolate. Glycine + Tetrahydrofolate + NAD+ <=> 5,10-Methylenetetrahydrofolate + Ammonia + CO2 + NADH + H+ (R01221, EC 1.4.1.27). Catalysed by glycine cleavage system P protein (glycine dehydrogenase) subunit 1: DSCA_34610; glycine cleavage system P protein (glycine dehydrogenase) subunit 2: gcvPB; dihydrolipoyl dehydrogenase: lpdA-1, DSCA_34570, lpdA; glycine cleavage system T protein (aminomethyltransferase): gcvT; glycine cleavage system H protein: gcvH (DSCA_34600).

Serine biosynthesis, glycerate-3P => serine (module M00020, complete in this genome):
1) 3-Phospho-D-glycerate => 3-Phosphonooxypyruvate. 3-Phospho-D-glycerate + NAD+ <=> 3-Phosphonooxypyruvate + NADH + H+ (R01513, EC 1.1.1.95). Catalysed by D-3-phosphoglycerate dehydrogenase / 2-oxoglutarate reductase: serA_1 (DSCA_07550), serA_2 (DSCA_56450).
2) 3-Phosphonooxypyruvate => O-Phospho-L-serine. O-Phospho-L-serine + 2-Oxoglutarate <=> 3-Phosphonooxypyruvate + L-Glutamate (R04173, EC 2.6.1.52). Catalysed by phosphoserine aminotransferase: serC (DSCA_58070).
3) O-Phospho-L-serine => L-Serine. O-Phospho-L-serine + H2O <=> L-Serine + Orthophosphate (R00582, EC 3.1.3.3). Catalysed by phosphoserine / homoserine phosphotransferase: thrH (DSCA_17580).

Pyruvate oxidation, pyruvate => acetyl-CoA (module M00307, complete in this genome):
1) Pyruvate + Thiamin diphosphate => 2-(alpha-Hydroxyethyl)thiamine diphosphate. Pyruvate + Thiamin diphosphate <=> 2-(alpha-Hydroxyethyl)thiamine diphosphate + CO2 (R00014, EC 1.2.4.1). Catalysed by pyruvate dehydrogenase E1 component: DSCA_42810.
2) 2-(alpha-Hydroxyethyl)thiamine diphosphate + Enzyme N6-(lipoyl)lysine <=> [Dihydrolipoyllysine-residue acetyltransferase] S-acetyldihydrolipoyllysine + Thiamin diphosphate (R03270, EC 1.2.4.1). Catalysed by pyruvate dehydrogenase E1 component: DSCA_42810.
3) [Dihydrolipoyllysine-residue acetyltransferase] S-acetyldihydrolipoyllysine => Acetyl-CoA + Enzyme N6-(dihydrolipoyl)lysine. Acetyl-CoA + Enzyme N6-(dihydrolipoyl)lysine <=> CoA + [Dihydrolipoyllysine-residue acetyltransferase] S-acetyldihydrolipoyllysine (R02569, EC 2.3.1.12). Catalysed by pyruvate dehydrogenase E2 component (dihydrolipoyllysine-residue acetyltransferase): DSCA_42800.
- Alternative to steps 1-3: Pyruvate => Acetyl-CoA. Pyruvate + CoA + NAD+ <=> Acetyl-CoA + CO2 + NADH + H+ (R00209, EC 1.2.1.104). Catalysed by pyruvate dehydrogenase E1 component: DSCA_42810; dihydrolipoyl dehydrogenase: lpdA-1, DSCA_34570, lpdA; pyruvate dehydrogenase E2 component (dihydrolipoyllysine-residue acetyltransferase): DSCA_42800. Alternatively: 2 Reduced ferredoxin + Acetyl-CoA + CO2 + 2 H+ <=> 2 Oxidized ferredoxin + Pyruvate + CoA (R01196, EC 1.2.7.1, 1.2.7.11). Catalysed by pyruvate ferredoxin oxidoreductase alpha subunit: DSCA_29980; pyruvate ferredoxin oxidoreductase gamma subunit: DSCA_30000; 2-oxoglutarate/2-oxoacid ferredoxin oxidoreductase subunit alpha: DSCA_04860, korA_1, korA_2, DSCA_32460, korA_3; 2-oxoglutarate/2-oxoacid ferredoxin oxidoreductase subunit beta: DSCA_04870, korB_1, korB_2, DSCA_32450, korB_3; pyruvate-ferredoxin/flavodoxin oxidoreductase: poR (DSCA_52570). Alternatively: Pyruvate + CoA + Oxidized flavodoxin <=> Acetyl-CoA + CO2 + Reduced flavodoxin (R10866, EC 1.2.8.1). Catalysed by pyruvate-ferredoxin/flavodoxin oxidoreductase: poR.
4) Enzyme N6-(dihydrolipoyl)lysine => Enzyme N6-(lipoyl)lysine. Reaction R07618 (lpdA-1, DSCA_34570, lpdA), as in step 6 of module M00009.

Cysteine biosynthesis, serine => cysteine (module M00021, complete in this genome):
1) L-Serine => O-Acetyl-L-serine. L-Serine + Acetyl-CoA <=> O-Acetyl-L-serine + CoA (R00586, EC 2.3.1.30). Catalysed by serine O-acetyltransferase: DSCA_59050.
2) O-Acetyl-L-serine + Hydrogen sulfide => L-Cysteine. O-Acetyl-L-serine + Hydrogen sulfide <=> L-Cysteine + Acetate (R00897, EC 2.5.1.47). Catalysed by cysteine synthase: cysK (DSCA_59040).

Reductive citrate cycle (Arnon-Buchanan cycle) (module M00173, partly present):
1) Acetyl-CoA <=> Pyruvate. Reaction R01196 (DSCA_29980, DSCA_30000, DSCA_04860, korA_1, korA_2, DSCA_32460, korA_3, DSCA_04870, korB_1, korB_2, DSCA_32450, korB_3, poR), as in the alternative to steps 1-3 of module M00307. Alternatively: Reaction R10866 (poR), as in the alternative to steps 1-3 of module M00307.
2) Pyruvate => Phosphoenolpyruvate. ATP + Pyruvate + H2O <=> AMP + Phosphoenolpyruvate + Orthophosphate (R00199, EC 2.7.9.2). Catalysed by pyruvate, water dikinase: DSCA_05300, DSCA_26940, DSCA_61840. Alternatively: ATP + Pyruvate + Orthophosphate <=> AMP + Phosphoenolpyruvate + Diphosphate (R00206, EC 2.7.9.1). Catalysed by pyruvate, orthophosphate dikinase: DSCA_24600, DSCA_52840.
3) Phosphoenolpyruvate => Oxaloacetate. Orthophosphate + Oxaloacetate <=> H2O + Phosphoenolpyruvate + CO2 (R00345, EC 4.1.1.31). Catalysed by phosphoenolpyruvate carboxylase: ppc (DSCA_47030).
- Alternative to steps 2-3: Pyruvate => Oxaloacetate. ATP + Pyruvate + HCO3- <=> ADP + Orthophosphate + Oxaloacetate (R00344, EC 6.4.1.1). Catalysed by pyruvate carboxylase subunit B: DSCA_35620.
4) Oxaloacetate <=> (S)-Malate. Reaction R00342 (mdh), as in step 10 of module M00009.
5) (S)-Malate <=> Fumarate. Reaction R01082 (DSCA_52520), as in step 9 of module M00009.
6) Fumarate <=> Succinate. Reaction R02164 (DSCA_58790, sdhA, DSCA_58800, DSCA_63510, frdC), as in step 8 of module M00009.
7) Succinate <=> Succinyl-CoA. Reaction R00405 (sucD, sucC), as in step 7 of module M00009.
8) Succinyl-CoA <=> 2-Oxoglutarate. Reaction R01197 (DSCA_04860, korA_1, korA_2, DSCA_32460, korA_3, DSCA_04870, korB_1, korB_2, DSCA_32450, korB_3, DSCA_04850, DSCA_23990, DSCA_24140, DSCA_62760, DSCA_04880, DSCA_23960, DSCA_24110, DSCA_62790), as in the alternative to steps 4-5 of module M00009.
9) 2-Oxoglutarate <=> Isocitrate. Reaction R00267 (citC), as in step 3 of module M00009.
10) Isocitrate => cis-Aconitate. Reaction R01900 (acoA), as in step 2 of module M00009.
11) cis-Aconitate => Citrate. Reaction R01325 (acoA), as in step 2 of module M00009.
12) Citrate => (3S)-Citryl-CoA. Reaction R01322.
13) (3S)-Citryl-CoA => Oxaloacetate + Acetyl-CoA. Reaction R00354.

Dicarboxylate-hydroxybutyrate cycle (module M00374, partly present):
1) Acetyl-CoA <=> Pyruvate. Reaction R01196 (DSCA_29980, DSCA_30000, DSCA_04860, korA_1, korA_2, DSCA_32460, korA_3, DSCA_04870, korB_1, korB_2, DSCA_32450, korB_3, poR), as in the alternative to steps 1-3 of module M00307.
2) Pyruvate => Phosphoenolpyruvate. Reaction R00199 (DSCA_05300, DSCA_26940, DSCA_61840), as in step 2 of module M00173.
3) Phosphoenolpyruvate => Oxaloacetate. Reaction R00345 (ppc), as in step 3 of module M00173.
4) Oxaloacetate <=> (S)-Malate. Reaction R00342 (mdh), as in step 10 of module M00009.
5) (S)-Malate <=> Fumarate. Reaction R01082 (DSCA_52520), as in step 9 of module M00009.
6) Fumarate <=> Succinate. Reaction R02164 (DSCA_58790, sdhA, DSCA_58800, DSCA_63510, frdC), as in step 8 of module M00009.
7) Succinate <=> Succinyl-CoA. Reaction R00405 (sucD, sucC), as in step 7 of module M00009.
8) Succinyl-CoA => Succinate semialdehyde. Reaction R09280.
9) Succinate semialdehyde <=> 4-Hydroxybutanoic acid. Reaction R09281.
10) 4-Hydroxybutanoic acid => 4-Hydroxybutyryl-CoA. Reaction R09279.
11) 4-Hydroxybutyryl-CoA <=> Crotonoyl-CoA. 4-Hydroxybutyryl-CoA <=> Crotonoyl-CoA + H2O (R10782, EC 4.2.1.120). Catalysed by 4-hydroxybutyryl-CoA dehydratase / vinylacetyl-CoA-Delta-isomerase: abfD (DSCA_29960).
12) Crotonoyl-CoA <=> (S)-3-Hydroxybutanoyl-CoA. (S)-3-Hydroxybutanoyl-CoA <=> Crotonoyl-CoA + H2O (R03026, EC 4.2.1.150, 4.2.1.17). Catalysed by short-chain-enoyl-CoA hydratase: DSCA_10890, DSCA_37000, DSCA_37320, DSCA_37570, crt_1 (DSCA_37860), yngF_2 (DSCA_44220), crt_2 (DSCA_47140); 3-hydroxyacyl-CoA dehydrogenase / enoyl-CoA hydratase / 3-hydroxybutyryl-CoA epimerase: DSCA_19760.
13) (S)-3-Hydroxybutanoyl-CoA <=> Acetoacetyl-CoA. (S)-3-Hydroxybutanoyl-CoA + NAD+ <=> Acetoacetyl-CoA + NADH + H+ (R01975, EC 1.1.1.35). Catalysed by 3-hydroxyacyl-CoA dehydrogenase / enoyl-CoA hydratase / 3-hydroxybutyryl-CoA epimerase: DSCA_19760; 3-hydroxyacyl-CoA dehydrogenase: DSCA_44640.
14) Acetoacetyl-CoA <=> Acetyl-CoA. 2 Acetyl-CoA <=> CoA + Acetoacetyl-CoA (R00238, EC 2.3.1.9). Catalysed by acetyl-CoA C-acetyltransferase: DSCA_13380, DSCA_16250, DSCA_16260, DSCA_19450, DSCA_19750, DSCA_19820, DSCA_33640, DSCA_37220, DSCA_37470, DSCA_37560, DSCA_37850, thlA (DSCA_47870), DSCA_47930, DSCA_47940, DSCA_54230, DSCA_61990.

Reductive pentose phosphate cycle (Calvin cycle) (module M00165, partly present):
1) CO2 + D-Ribulose 1,5-bisphosphate => 3-Phospho-D-glycerate. Reaction R00024.
2) 3-Phospho-D-glycerate <=> 3-Phospho-D-glyceroyl phosphate. Reaction R01512 (pgk), as in step 3 of module M00002.
3) 3-Phospho-D-glyceroyl phosphate <=> D-Glyceraldehyde 3-phosphate. Reaction R01061 (DSCA_04610, DSCA_24620), as in step 2 of module M00002.
4) D-Glyceraldehyde 3-phosphate <=> Glycerone phosphate. Reaction R01015 (tpi), as in step 1 of module M00002.
5) D-Glyceraldehyde 3-phosphate + Glycerone phosphate <=> D-Fructose 1,6-bisphosphate. D-Fructose 1,6-bisphosphate <=> Glycerone phosphate + D-Glyceraldehyde 3-phosphate (R01068, EC 4.1.2.13). Catalysed by fructose-bisphosphate aldolase, class II: DSCA_14800.
6) D-Fructose 1,6-bisphosphate => D-Fructose 6-phosphate. Reaction R00762.
7) D-Fructose 6-phosphate + D-Glyceraldehyde 3-phosphate <=> D-Erythrose 4-phosphate + D-Xylulose 5-phosphate. Reaction R01067 (tkt), as in step 1 of module M00007.
8) D-Erythrose 4-phosphate + Glycerone phosphate => Sedoheptulose 1,7-bisphosphate. Sedoheptulose 1,7-bisphosphate <=> Glycerone phosphate + D-Erythrose 4-phosphate (R01829, EC 4.1.2.13). Catalysed by fructose-bisphosphate aldolase, class II: DSCA_14800.
9) From the product of step 7: D-Erythrose 4-phosphate + D-Fructose 6-phosphate <=> Sedoheptulose 7-phosphate + D-Glyceraldehyde 3-phosphate. Reaction R08575 (tal), as in step 2 of module M00007.
10) From the product of step 8: Sedoheptulose 1,7-bisphosphate => Sedoheptulose 7-phosphate. Reaction R01845.
11) Sedoheptulose 7-phosphate + D-Glyceraldehyde 3-phosphate <=> D-Ribose 5-phosphate + D-Xylulose 5-phosphate. Reaction R01641 (tkt), as in step 3 of module M00007.
12) D-Ribose 5-phosphate <=> D-Ribulose 5-phosphate. Reaction R01056 (rpiB), as in step 5 of module M00007.
13) From the product of step 11: D-Xylulose 5-phosphate <=> D-Ribulose 5-phosphate. Reaction R01529 (rpe), as in step 4 of module M00007.
14) D-Ribulose 5-phosphate => D-Ribulose 1,5-bisphosphate. Reaction R01523.

Glycolysis (Embden-Meyerhof pathway), glucose => pyruvate (module M00001, partly present):
1) alpha-D-Glucose => alpha-D-Glucose 6-phosphate. Reaction R01786 or R02189 or R09085.
2) alpha-D-Glucose 6-phosphate <=> D-Fructose 6-phosphate (R13199, EC 5.3.1.9). Catalysed by glucose-6-phosphate isomerase: pgi (DSCA_08980).
3) D-Fructose 6-phosphate => D-Fructose 1,6-bisphosphate. ATP + D-Fructose 6-phosphate <=> ADP + D-Fructose 1,6-bisphosphate (R00756, EC 2.7.1.11). Catalysed by 6-phosphofructokinase 1: pfkA (DSCA_14760).
4) D-Fructose 1,6-bisphosphate <=> Glycerone phosphate + D-Glyceraldehyde 3-phosphate. Reaction R01068 (DSCA_14800), as in step 5 of module M00165.
5) Glycerone phosphate <=> D-Glyceraldehyde 3-phosphate. Reaction R01015 (tpi), as in step 1 of module M00002.
6) D-Glyceraldehyde 3-phosphate <=> 3-Phospho-D-glyceroyl phosphate. Reaction R01061 (DSCA_04610, DSCA_24620), as in step 2 of module M00002.
7) 3-Phospho-D-glyceroyl phosphate <=> 3-Phospho-D-glycerate. Reaction R01512 (pgk), as in step 3 of module M00002.
8) 3-Phospho-D-glycerate <=> 2-Phospho-D-glycerate. Reaction R01518 (gpmI), as in step 4 of module M00002.
9) 2-Phospho-D-glycerate <=> Phosphoenolpyruvate. Reaction R00658 (eno), as in step 5 of module M00002.
10) Phosphoenolpyruvate => Pyruvate. Reaction R00200 (pyk_1, pyk_2), as in step 6 of module M00002.

Formaldehyde assimilation, serine pathway (module M00346, partly present):
1) Glycine => L-Serine. 5,10-Methylenetetrahydrofolate + Glycine + H2O <=> Tetrahydrofolate + L-Serine (R00945, EC 2.1.2.1). Catalysed by glycine hydroxymethyltransferase: glyA (DSCA_30430).
2) L-Serine => Hydroxypyruvate. L-Serine + Glyoxylate <=> Hydroxypyruvate + Glycine (R00588, EC 2.6.1.45). Catalysed by alanine-glyoxylate transaminase / serine-glyoxylate transaminase / serine-pyruvate transaminase: DSCA_51360.
3) Hydroxypyruvate => D-Glycerate. Reaction R01388.
4) D-Glycerate => 2-Phospho-D-glycerate. D-Glycerate + ATP <=> 2-Phospho-D-glycerate + ADP (R08572, EC 2.7.1.165). Catalysed by glycerate 2-kinase: DSCA_21770.
5) 2-Phospho-D-glycerate <=> Phosphoenolpyruvate. Reaction R00658 (eno), as in step 5 of module M00002.
6) Phosphoenolpyruvate => Oxaloacetate. Reaction R00345 (ppc), as in step 3 of module M00173.
7) Oxaloacetate <=> (S)-Malate. Reaction R00342 (mdh), as in step 10 of module M00009.
8) (S)-Malate => L-Malyl-CoA. Reaction R01256.
9) L-Malyl-CoA <=> Glyoxylate. Reaction R00473.
10) Glyoxylate => Glycine. Reaction R00588 (DSCA_51360), as in step 2 of module M00346.

Propanoyl-CoA metabolism, propanoyl-CoA => succinyl-CoA (module M00741, partly present):
1) Propanoyl-CoA => (S)-Methylmalonyl-CoA. Reaction R01859.
2) (S)-Methylmalonyl-CoA => (R)-Methylmalonyl-CoA. (R)-Methylmalonyl-CoA <=> (S)-Methylmalonyl-CoA (R02765, EC 5.1.99.1). Catalysed by methylmalonyl-CoA/ethylmalonyl-CoA epimerase: DSCA_12240, DSCA_43860, DSCA_54220.
3) (R)-Methylmalonyl-CoA <=> Succinyl-CoA (R00833, EC 5.4.99.2). Catalysed by methylmalonyl-CoA mutase: yliK (DSCA_35580); methylmalonyl-CoA mutase, N-terminal domain: DSCA_19720; methylmalonyl-CoA mutase, C-terminal domain: DSCA_19770.

Further reactions:
- Acetyl-CoA => Malonyl-CoA. ATP + Acetyl-CoA + HCO3- <=> ADP + Orthophosphate + Malonyl-CoA (R00742, EC 6.4.1.2). Catalysed by acetyl-CoA carboxylase, biotin carboxylase subunit: DSCA_36960, DSCA_37110.
- 3-Hydroxypropionyl-CoA => Propenoyl-CoA. 3-Hydroxypropionyl-CoA <=> Propenoyl-CoA + H2O (R03045, EC 4.2.1.17). Catalysed by 3-hydroxyacyl-CoA dehydrogenase / enoyl-CoA hydratase / 3-hydroxybutyryl-CoA epimerase: DSCA_19760.
- (R)-3-Hydroxybutanoyl-CoA <=> Crotonoyl-CoA. (R)-3-Hydroxybutanoyl-CoA <=> Crotonoyl-CoA + H2O (R03027, EC 4.2.1.55). Catalysed by 3-hydroxybutyryl-CoA dehydratase: DSCA_24280, maoC (DSCA_36530), phaJ (DSCA_38200).
- (2S)-Ethylmalonyl-CoA <=> (2R)-Ethylmalonyl-CoA (R09979, EC 5.1.99.1). Catalysed by methylmalonyl-CoA/ethylmalonyl-CoA epimerase: DSCA_12240, DSCA_43860, DSCA_54220.
- Glyoxylate + L-Glutamate => 2-Oxoglutarate + Glycine. Glycine + 2-Oxoglutarate <=> Glyoxylate + L-Glutamate (R00372, EC 2.6.1.44). Catalysed by alanine-glyoxylate transaminase / serine-glyoxylate transaminase / serine-pyruvate transaminase: DSCA_51360.
- Glyoxylate => Glycine. L-Alanine + Glyoxylate <=> Pyruvate + Glycine (R00369, EC 2.6.1.44). Catalysed by alanine-glyoxylate transaminase / serine-glyoxylate transaminase / serine-pyruvate transaminase: DSCA_51360.
- CO2 <=> Formylmethanofuran. Formylmethanofuran + 2 Oxidized ferredoxin + H2O <=> Methanofuran + 2 Reduced ferredoxin + CO2 + 2 H+ (R03015, EC 1.2.7.12). Catalysed by formylmethanofuran dehydrogenase subunit E: DSCA_24950, DSCA_61690.
- Coenzyme M 7-mercaptoheptanoylthreonine-phosphate heterodisulfide => Coenzyme B + Coenzyme M. Coenzyme B + Coenzyme M + 2 Oxidized ferredoxin <=> Coenzyme M 7-mercaptoheptanoylthreonine-phosphate heterodisulfide + 2 Reduced ferredoxin + 2 H+ (R11931, EC 1.8.7.3). Catalysed by heterodisulfide reductase subunit A2: DSCA_41170, DSCA_51880, DSCA_54700, DSCA_54730, DSCA_57120, DSCA_62350, DSCA_62360, DSCA_62670, DSCA_63810; heterodisulfide reductase subunit B2: DSCA_54680; heterodisulfide reductase subunit C2: DSCA_54690.
- Coenzyme M 7-mercaptoheptanoylthreonine-phosphate heterodisulfide => Coenzyme B + Coenzyme M. Coenzyme B + Coenzyme M + 2 Coenzyme F420 + 2 Reduced ferredoxin + 2 H+ <=> Coenzyme M 7-mercaptoheptanoylthreonine-phosphate heterodisulfide + 2 Reduced coenzyme F420 + 2 Oxidized ferredoxin (R11928, EC 1.8.98.4). Catalysed by heterodisulfide reductase subunit A2: DSCA_41170, DSCA_51880, DSCA_54700, DSCA_54730, DSCA_57120, DSCA_62350, DSCA_62360, DSCA_62670, DSCA_63810; heterodisulfide reductase subunit B2: DSCA_54680; heterodisulfide reductase subunit C2: DSCA_54690.
- Coenzyme M 7-mercaptoheptanoylthreonine-phosphate heterodisulfide => Coenzyme B + Coenzyme M. Coenzyme B + Coenzyme M + 2 Reduced ferredoxin + 2 H+ <=> Coenzyme M 7-mercaptoheptanoylthreonine-phosphate heterodisulfide + 2 Oxidized ferredoxin + 2 Hydrogen (R11943, EC 1.8.98.5). Catalysed by heterodisulfide reductase subunit A2: DSCA_41170, DSCA_51880, DSCA_54700, DSCA_54730, DSCA_57120, DSCA_62350, DSCA_62360, DSCA_62670, DSCA_63810; heterodisulfide reductase subunit B2: DSCA_54680; heterodisulfide reductase subunit C2: DSCA_54690; F420-non-reducing hydrogenase iron-sulfur subunit: DSCA_25540, hdrG_1 (DSCA_25550), DSCA_41160, hdrG_2 (DSCA_54720), DSCA_57130, DSCA_57140, DSCA_62370, DSCA_62660, DSCA_63820.
- Coenzyme M 7-mercaptoheptanoylthreonine-phosphate heterodisulfide => Coenzyme B + Coenzyme M. Coenzyme B + Coenzyme M + 2 Reduced ferredoxin + 2 CO2 + 2 H+ <=> Coenzyme M 7-mercaptoheptanoylthreonine-phosphate heterodisulfide + 2 Oxidized ferredoxin + 2 Formate (R11944, EC 1.8.98.6). Catalysed by formate dehydrogenase (coenzyme F420) beta subunit: DSCA_54490, DSCA_54710, hdrD (DSCA_62380); heterodisulfide reductase subunit A2: DSCA_41170, DSCA_51880, DSCA_54700, DSCA_54730, DSCA_57120, DSCA_62350, DSCA_62360, DSCA_62670, DSCA_63810; heterodisulfide reductase subunit B2: DSCA_54680; heterodisulfide reductase subunit C2: DSCA_54690; F420-non-reducing hydrogenase iron-sulfur subunit: DSCA_25540, hdrG_1, DSCA_41160, hdrG_2, DSCA_57130, DSCA_57140, DSCA_62370, DSCA_62660, DSCA_63820.
- Acetate => Acetyl-CoA. ATP + Acetate + CoA <=> AMP + Diphosphate + Acetyl-CoA (R00235, EC 6.2.1.1). Catalysed by acetyl-CoA synthetase: acs_1 (DSCA_09410), acsA (DSCA_33700), DSCA_37620.
- Acetyl-CoA => 5-Methyl-5,6,7,8-tetrahydromethanopterin. Acetyl-CoA + 5,6,7,8-Tetrahydromethanopterin <=> CoA + 5-Methyl-5,6,7,8-tetrahydromethanopterin + CO (R09096). Catalysed by acetyl-CoA decarbonylase/synthase, CODH/ACS complex subunit delta: DSCA_26700; acetyl-CoA decarbonylase/synthase, CODH/ACS complex subunit gamma: DSCA_26730.
- Propanoyl-CoA => Propenoyl-CoA. Electron-transferring flavoprotein + Propanoyl-CoA <=> Reduced electron-transferring flavoprotein + Propenoyl-CoA (R04432, EC 1.3.8.1). Catalysed by butyryl-CoA dehydrogenase: DSCA_10220, DSCA_15010, DSCA_30380, bcd (DSCA_33670), DSCA_37760.
- 3-Oxopropanoate => Acetyl-CoA. 3-Oxopropanoate + CoA + NAD+ <=> Acetyl-CoA + CO2 + NADH + H+ (R00705, EC 1.2.1.18, 1.2.1.27). Catalysed by malonate-semialdehyde dehydrogenase (acetylating) / methylmalonate-semialdehyde dehydrogenase: DSCA_15310.
- 3-Oxopropanoate => Acetyl-CoA. 3-Oxopropanoate + CoA + NADP+ <=> Acetyl-CoA + CO2 + NADPH + H+ (R00706, EC 1.2.1.18). Catalysed by malonate-semialdehyde dehydrogenase (acetylating) / methylmalonate-semialdehyde dehydrogenase: DSCA_15310.
- Trimethylamine => 2-(Methylthio)ethanesulfonate. Trimethylamine + Coenzyme M <=> 2-(Methylthio)ethanesulfonate + Dimethylamine (R09124, EC 2.1.1.250). Catalysed by trimethylamine---corrinoid protein Co-methyltransferase: DSCA_01930, DSCA_15880, mttB_1 (DSCA_20750), mttB_2 (DSCA_32900), DSCA_44770, DSCA_45510, mttB_3 (DSCA_45520), DSCA_45570, mttB_4 (DSCA_45970), DSCA_51370, DSCA_56010, DSCA_56020, DSCA_56030, DSCA_57550, DSCA_59340.
- CO => Acetyl-CoA. Acetyl-CoA + Tetrahydrosarcinapterin <=> CoA + 5-Methyl-H4SPT + CO (R10219). Catalysed by acetyl-CoA decarbonylase/synthase, CODH/ACS complex subunit delta: DSCA_26700; acetyl-CoA decarbonylase/synthase, CODH/ACS complex subunit gamma: DSCA_26730.
- D-Ribose 5-phosphate <=> 5-Phospho-alpha-D-ribose 1-diphosphate. ATP + D-Ribose 5-phosphate <=> AMP + 5-Phospho-alpha-D-ribose 1-diphosphate (R01049, EC 2.7.6.1). Catalysed by ribose-phosphate pyrophosphokinase: prs (DSCA_31870), prsA (DSCA_56480).
- (Z)-But-2-ene-1,2,3-tricarboxylate <=> (2S,3R)-3-Hydroxybutane-1,2,3-tricarboxylate. (2S,3R)-3-Hydroxybutane-1,2,3-tricarboxylate <=> (Z)-But-2-ene-1,2,3-tricarboxylate + H2O (R04425, EC 4.2.1.99). Catalysed by aconitate hydratase A / 2-methylisocitrate dehydratase: acoA.
- D-Glyceraldehyde => D-Glycerate. D-Glyceraldehyde + H2O + Oxidized ferredoxin <=> D-Glycerate + H+ + Reduced ferredoxin (R08571, EC 1.2.7.5). Catalysed by aldehyde:ferredoxin oxidoreductase: DSCA_06130, DSCA_07670, DSCA_08210, DSCA_24190, DSCA_24830, aorA (DSCA_34940), DSCA_45500, DSCA_50140, DSCA_50680, DSCA_50730, DSCA_56260, DSCA_57530, DSCA_58060, DSCA_62330, DSCA_64000.
- Butanoyl-CoA => Crotonoyl-CoA. Butanoyl-CoA + FAD <=> FADH2 + Crotonoyl-CoA (R01175, EC 1.3.8.1). Catalysed by butyryl-CoA dehydrogenase: DSCA_10220, DSCA_15010, DSCA_30380, bcd, DSCA_37760.
- (S)-3-Hydroxybutanoyl-CoA <=> Acetoacetyl-CoA. (S)-3-Hydroxybutanoyl-CoA + NADP+ <=> Acetoacetyl-CoA + NADPH + H+ (R01976, EC 1.1.1.157). Catalysed by 3-hydroxybutyryl-CoA dehydrogenase: DSCA_18200, DSCA_19840, DSCA_33650, hbd (DSCA_37780), DSCA_37870.
- 2-Oxoglutarate => Succinyl-CoA. 2-Oxoglutarate + CoA + NAD+ <=> Succinyl-CoA + CO2 + NADH + H+ (R08549, EC 1.2.1.105). Catalysed by 2-oxoglutarate dehydrogenase E1 component: sucA; dihydrolipoyl dehydrogenase: lpdA-1, DSCA_34570, lpdA; 2-oxoglutarate dehydrogenase E2 component (dihydrolipoamide succinyltransferase): DSCA_29710.
- alpha-D-Glucose 6-phosphate <=> beta-D-Fructose 6-phosphate (R02740, EC 5.3.1.9). Catalysed by glucose-6-phosphate isomerase: pgi.
- L-Serine => Ammonia + Pyruvate. L-Serine <=> Pyruvate + Ammonia (R00220, EC 4.3.1.19). Catalysed by threonine dehydratase: DSCA_23590, DSCA_27030, eutB (DSCA_33500), DSCA_40150.
- Ammonia => Carbamoyl phosphate. ATP + Ammonia + HCO3- <=> ADP + Carbamoyl phosphate + H2O (R00150, EC 2.7.2.2). Catalysed by carbamate kinase: cpkA (DSCA_12840).
- Formylmethanofuran => Formate. Formylmethanofuran + H2O <=> Formate + Methanofuran (R08060, EC 1.2.7.12). Catalysed by formylmethanofuran dehydrogenase subunit E: DSCA_24950, DSCA_61690.
- Formate => CO2. Formate + NAD+ <=> H+ + CO2 + NADH (R00519, EC 1.17.1.9). Catalysed by formate dehydrogenase major subunit: fdhA (DSCA_37970); formate dehydrogenase iron-sulfur subunit: DSCA_31300, DSCA_32710.
- Formate => CO2. Formate + Coenzyme F420 <=> CO2 + Reduced coenzyme F420 (R10797, EC 1.17.98.3). Catalysed by formate dehydrogenase (coenzyme F420) beta subunit: DSCA_54490, DSCA_54710, hdrD.

Modules complete in this genome:
- Serine biosynthesis, glycerate-3P => serine (M00020)
- Cysteine biosynthesis, serine => cysteine (M00021)
- Citrate cycle, first carbon oxidation, oxaloacetate => 2-oxoglutarate (M00010)
- Citrate cycle, second carbon oxidation, 2-oxoglutarate => oxaloacetate (M00011)
- Glyoxylate cycle (M00012)
- Glycolysis, core module involving three-carbon compounds (M00002)
- PRPP biosynthesis, ribose-5P => PRPP (M00005)
- Reductive acetyl-CoA pathway (Wood-Ljungdahl pathway) (M00377)
- Pentose phosphate pathway, non-oxidative phase, fructose-6P => ribose-5P (M00007)
- Citrate cycle (TCA cycle, Krebs cycle) (M00009)
- Glycine cleavage system (M00621)
- CAM (Crassulacean acid metabolism), dark (M00168)
- Pyruvate oxidation, pyruvate => acetyl-CoA (M00307)
